Citrate cycle (TCA cycle) in Arthrobacter sp. FB24
Subsystem of Arthrobacter_sp._FB24_SEED_model (yw595/SEED), a genome-scale metabolic model of Arthrobacter sp. FB24. It holds 11 reactions and 8 genes.
The model file names no subsystems; reactions are grouped by the subsystem or pathway that their identifiers have in BiGG, VMH, KEGG or MetaCyc, so a group may be only a fragment of its pathway.

1. Isocitrate:NADP+ oxidoreductase (decarboxylating) (rxn01387), EC 1.1.1.42
   NADP + Isocitrate <=> NADPH + H+ + Oxalosuccinate  (cytosol)
   Genes: peg.1439

2. Oxalosuccinate:NADP+ oxidoreductase (decarboxylating) (rxn00199), EC 1.1.1.42
   H+ + Oxalosuccinate => CO2 + 2-Oxoglutarate  (cytosol)
   Genes: peg.1439

3. 2-Oxoglutarate:Thiamin diphosphate 2-oxidoreductase(decarboxylating (rxn00441), EC 1.2.4.2
   2-Oxoglutarate + TPP + H+ => CO2 + 3-Carboxy-1-hydroxypropyl-ThPP  (cytosol)
   Genes: peg.3024

4. 3-Carboxy-1-hydroxypropyl-ThPP:lipoamde (rxn02376), EC 1.2.4.2
   Lipoamide + 3-Carboxy-1-hydroxypropyl-ThPP <=> TPP + S-Succinyldihydrolipoamide  (cytosol)
   Genes: peg.3024

5. succinyl-CoA:enzyme N6-(dihydrolipoyl)lysine S-succinyltransferase (rxn01872), EC 2.3.1.61
   Succinyl-CoA + Dihydrolipoamide <=> CoA + S-Succinyldihydrolipoamide  (cytosol)
   Genes: peg.3024

6. (S)-Malate hydro-lyase (rxn00799), EC 4.2.1.2
   L-Malate <=> H2O + Fumarate  (cytosol)
   Genes: peg.1529

7. Succinate:CoA ligase (ADP-forming) (rxn00285), EC 6.2.1.5
   ATP + CoA + Succinate <=> ADP + Phosphate + Succinyl-CoA  (cytosol)
   Genes: peg.1161 and peg.1162

8. Pyruvate:carbon-dioxide ligase (ADP-forming) (rxn00250), EC 6.4.1.1
   ATP + Pyruvate + H2CO3 <=> ADP + Phosphate + Oxaloacetate + H+  (cytosol)
   Genes: peg.1905

9. Citrate oxaloacetate-lyase ((pro-3S)-CH2COO- -> acetyl-CoA) (rxn00256), EC 2.3.3.3
   H2O + Acetyl-CoA + Oxaloacetate => CoA + H+ + Citrate  (cytosol)
   Genes: peg.3193

10. citrate hydro-lyase (rxn00974), EC 4.2.1.3
   Citrate <=> H2O + cis-Aconitate  (cytosol)
   Genes: peg.2005

11. isocitrate hydro-lyase (rxn01388), EC 4.2.1.3
   Isocitrate <=> H2O + cis-Aconitate  (cytosol)
   Genes: peg.2005

Genes: peg.1439, peg.1529, peg.3193, peg.1161, peg.1162, peg.1905, peg.2005, peg.3024